One subsystem of AGORA2 Parabacteroides merdae CL09T00C40, a genome-scale metabolic model of Parabacteroides merdae CL09T00C40, version 2.01: 19 reactions and 22 genes.
Reactions are grouped by the subsystem they have in other AGORA2 strains.

1. Deoxyribokinase, EC 2.7.1.15
   ATP + 2-deoxy-D-ribose -> 2-deoxy-D-ribose 5-phosphate(2-) + ADP + proton  (cytoplasm)
   Genes: HMPREF1078_RS11550 or HMPREF1078_RS08685 or HMPREF1078_RS05015
   Rhea 30874; KEGG R02750; MetaNetX MNXR97781

2. 2-Deoxy-D-ribose-5-phosphate acetaldehyde-lyase, EC 4.1.2.4
   2-deoxy-D-ribose 5-phosphate(2-) <-> Acetaldehyde + Glyceraldehyde 3-phosphate  (cytoplasm)
   Genes: HMPREF1078_RS06325
   MetaNetX MNXR50871

3. Transaldolase, EC 2.2.1.2
   Glyceraldehyde 3-phosphate + Sedoheptulose 7-phosphate <-> D-Erythrose 4-phosphate + D-Fructose 6-phosphate  (cytoplasm)
   Genes: HMPREF1078_RS12295
   KEGG R01827; MetaNetX MNXR104715

4. Sedoheptulose 1,7-bisphosphate D-glyceraldehyde-3-phosphate-lyase, EC 4.1.2.13
   Sedoheptulose 1,7-bisphosphate <-> Dihydroxyacetone phosphate + D-Erythrose 4-phosphate  (cytoplasm)
   Genes: HMPREF1078_RS16065 or HMPREF1078_RS09955 or HMPREF1078_RS08210
   MetaNetX MNXR2186

5. Transketolase, EC 2.2.1.1
   D-Erythrose 4-phosphate + D-xylulose 5-phosphate(2-) <-> D-Fructose 6-phosphate + Glyceraldehyde 3-phosphate  (cytoplasm)
   Genes: HMPREF1078_RS08725
   KEGG R01830; MetaNetX MNXR104869

6. Transketolase, EC 2.2.1.1
   alpha-D-Ribose 5-phosphate + D-xylulose 5-phosphate(2-) <-> Glyceraldehyde 3-phosphate + Sedoheptulose 7-phosphate  (cytoplasm)
   Genes: HMPREF1078_RS08725
   MetaNetX MNXR104868

7. ATPSedoheptulose 7-phosphate 1-phosphotransferase, EC 2.7.1.11
   ATP + Sedoheptulose 7-phosphate -> ADP + proton + Sedoheptulose 1,7-bisphosphate  (cytoplasm)
   Genes: HMPREF1078_RS07070 or HMPREF1078_RS11090 or HMPREF1078_RS08190
   MetaNetX MNXR4174

8. 2-dehydro-3-deoxy-phosphogluconate aldolase, EC 4.1.2.14
   2-Dehydro-3-deoxy-D-gluconate 6-phosphate -> Glyceraldehyde 3-phosphate + Pyruvate  (cytoplasm)

9. D-Glucono-1,5-lactone lactonohydrolase, EC 3.1.1.17
   Gluconolactone + Water <-> D-gluconate + proton  (cytoplasm)
   Genes: HMPREF1078_RS05890
   MetaNetX MNXR5689

10. beta-D-Glucose-6-phosphateNADP+ 1-oxoreductase, EC 1.1.1.49
   beta-D-glucose 6-phosphate + Nicotinamide adenine dinucleotide phosphate <-> 6-phospho-D-glucono-1,5-lactone + proton + Nicotinamide adenine dinucleotide phosphate - reduced  (cytoplasm)
   Genes: HMPREF1078_RS08635
   MetaNetX MNXR2456

11. 6-Phosphogluconolactonase, EC 3.1.1.31
   6-phospho-D-glucono-1,5-lactone + Water -> 6-Phospho-D-gluconate + proton  (cytoplasm)
   Genes: HMPREF1078_RS08630 or HMPREF1078_RS14930 or HMPREF1078_RS08285
   Rhea 12559; KEGG R02035; MetaNetX MNXR102539

12. Phosphogluconate Dehydrogenase, EC 1.1.1.351, 1.1.1.44
   6-Phospho-D-gluconate + Nicotinamide adenine dinucleotide phosphate -> Carbon dioxide + Nicotinamide adenine dinucleotide phosphate - reduced + D-ribulose 5-phosphate(2-)  (cytoplasm)
   Genes: HMPREF1078_RS08640
   Rhea 10119; KEGG R01528; MetaNetX MNXR100389

13. Ribulose 5-Phosphate 3-Epimerase, EC 5.1.3.1
   D-ribulose 5-phosphate(2-) <-> D-xylulose 5-phosphate(2-)  (cytoplasm)
   Genes: HMPREF1078_RS00800
   KEGG R01529; MetaNetX MNXR104083

14. Ribose-5-Phosphate Isomerase, EC 5.3.1.6
   alpha-D-Ribose 5-phosphate <-> D-ribulose 5-phosphate(2-)  (cytoplasm)
   Genes: HMPREF1078_RS08730
   MetaNetX MNXR104084

15. phosphogluconate dehydrogenase, NAD-dependent
   6-Phospho-D-gluconate + Nicotinamide adenine dinucleotide -> Carbon dioxide + Nicotinamide adenine dinucleotide - reduced + D-ribulose 5-phosphate(2-)  (cytoplasm)
   Genes: HMPREF1078_RS08640
   MetaNetX MNXR22552

16. glucose 6-phosphate dehydrogenase
   D-Glucose 6-phosphate + Nicotinamide adenine dinucleotide phosphate -> 6-phospho-D-glucono-1,5-lactone + proton + Nicotinamide adenine dinucleotide phosphate - reduced  (cytoplasm)
   Genes: HMPREF1078_RS08635

17. Ribokinase, EC 2.7.1.15
   ATP + D-ribose -> ADP + proton + alpha-D-Ribose 5-phosphate  (cytoplasm)
   Genes: HMPREF1078_RS05015 or HMPREF1078_RS08685 or HMPREF1078_RS11550
   MetaNetX MNXR103431

18. Phosphoribosylpyrophosphate Synthetase, EC 2.7.6.1
   ATP + alpha-D-Ribose 5-phosphate <-> AMP + proton + 5-Phospho-alpha-D-ribose 1-diphosphate  (cytoplasm)
   Genes: HMPREF1078_RS10905
   MetaNetX MNXR103215

19. Xylulokinase, EC 2.7.1.17
   ATP + D-xylulose -> ADP + proton + D-xylulose 5-phosphate(2-)  (cytoplasm)
   Genes: HMPREF1078_RS00450
   KEGG R01639; MetaNetX MNXR105255

Genes: HMPREF1078_RS11550, HMPREF1078_RS08685, HMPREF1078_RS05015, HMPREF1078_RS06325, HMPREF1078_RS16065, HMPREF1078_RS09955, HMPREF1078_RS08210, HMPREF1078_RS05890, HMPREF1078_RS08635, HMPREF1078_RS08640, HMPREF1078_RS07070, HMPREF1078_RS11090, HMPREF1078_RS08190, HMPREF1078_RS08630, HMPREF1078_RS14930, HMPREF1078_RS08285, HMPREF1078_RS10905, HMPREF1078_RS00800, HMPREF1078_RS08730, HMPREF1078_RS12295, HMPREF1078_RS08725, HMPREF1078_RS00450

Subsystem: Pentose phosphate pathway